Taurine and hypotaurine metabolism in Burkholderia mallei (strain ATCC 23344)
Subsystem of Path2Models BMID000000141573, a genome-scale metabolic model of Burkholderia mallei (strain ATCC 23344). It holds 6 reactions and 13 genes.
The model assigns no subsystems; reactions are grouped by the KEGG pathway of their KEGG reaction, so a group may be only a fragment of its pathway. Arrows are two-way because the pipeline did not curate directions.

- H2O + NAD(+) + L-glutamate <-> H(+) + NADH(2-) + NH4(+) + 2-oxoglutarate in the intracellular. L-glutamate:NAD+ oxidoreductase (deaminating) (EC 1.4.1.2, 1.4.1.3, 1.4.1.4), encoded by BMA2439 or BMA2735 or BMA2736. KEGG R00243.
- CO(2) + ammonioacetaldehyde + succinate(2-) + HSO(3)(-) <-> 2-oxoglutarate + taurine + dioxygen in the intracellular. Taurine, 2-oxoglutarate:O2 oxidoreductase (sulfite-forming) (EC 1.14.11.17), encoded by BMA1633 or BMAA0690 or BMAA1583 or BMAA2043. KEGG R05320.
- taurine + (5-L-Glutamyl)-peptide <-> a peptide + 5-Glutamyl-taurine in the intracellular. (5-L-glutamyl)-peptide:taurine 5-glutamyltransferase (EC 2.3.2.2), encoded by BMA0245 or BMA3237 or BMAA0996. KEGG R01687.
- 2 H(+) + sulfoacetaldehyde + 2 ferrocytochrome c <-> 2-hydroxyethane-1-sulfonate + 2 ferricytochrome c in the intracellular. isethionate:ferricytochrome-c oxidoreductase (EC 1.1.2.-), encoded by BMAA0283. KEGG R06981.
- CoA + acetyl phosphate(2-) <-> acetyl-CoA(4-) + phosphate in the intracellular. acetyl-CoA:phosphate acetyltransferase (EC 2.3.1.8), encoded by BMAA0121. KEGG R00230.
- acetyl phosphate(2-) + ADP <-> acetate + ATP in the intracellular. ATP:acetate phosphotransferase (EC 2.7.2.1, 2.7.2.15), encoded by BMAA0120. KEGG R00315.

Genes: BMA2439, BMA2735, BMA2736, BMA1633, BMAA0690, BMAA1583, BMAA2043, BMAA0283, BMAA0121, BMA0245, BMA3237, BMAA0996, BMAA0120